Transport in Achromobacter xylosoxidans
Subsystem of Achromobacter xylosoxidans GCF_001641525.1 (cristalzucsd/Achromobacter_xylosoxidans), a genome-scale metabolic model of Achromobacter xylosoxidans. It holds 40 reactions and 3 genes.
The model file names no subsystems; reactions are grouped by the subsystem or pathway that their identifiers have in BiGG, VMH, KEGG or MetaCyc, so a group may be only a fragment of its pathway.

- Periplasmic protein disulfide isomerase I (reduced) [periplasm] + Ubiquinone-8 [cytoplasm] => Ubiquinol-8 [cytoplasm] + Periplasmic protein disulfide isomerase I (oxidized) [periplasm]. DsbA protein reoxidation reaction (aerobic), encoded by G_WP_063952308__46__1 [WP_063952308.1] and G_WP_063954166__46__1 [WP_063954166.1].
- Gamma-glutamyl-gamma aminobutyric acid [extracellular] <=> Gamma-glutamyl-gamma aminobutyric acid [periplasm]. gg4abut transport via diffusion, no gene assigned.
- Gamma-glutamyl-gamma aminobutyric acid [periplasm] <=> Gamma-glutamyl-gamma aminobutyric acid [cytoplasm]. gg4abut transport via diffusion, no gene assigned.
- N-Acetyl-L-glutamate [extracellular] <=> N-Acetyl-L-glutamate [periplasm]. acglu transport via diffusion, no gene assigned.
- N-Acetyl-L-glutamate [periplasm] <=> N-Acetyl-L-glutamate [cytoplasm]. acglu transport via diffusion, no gene assigned.
- D-Glutamate [extracellular] <=> D-Glutamate [periplasm]. glu__D transport via diffusion, no gene assigned.
- D-Glutamate [periplasm] <=> D-Glutamate [cytoplasm]. glu__D transport via diffusion, no gene assigned.
- Hydroxylamine [extracellular] => Hydroxylamine [periplasm]. Hydroxylamine transport via diffusion, no gene assigned.
- Hydroxylamine [periplasm] => Hydroxylamine [cytoplasm]. Hydroxylamine transport via diffusion, no gene assigned.
- ATP [cytoplasm] + H2O [cytoplasm] + Gly asp L [extracellular] => H+ [cytoplasm] + ADP [cytoplasm] + Phosphate [cytoplasm] + Gly asp L [periplasm]. Dipeptide transport via ABC system gly asp, no gene assigned.
- Gly asp L [periplasm] => Gly asp L [cytoplasm]. Dipeptide transport via diffusion, no gene assigned.
- ATP [cytoplasm] + H2O [cytoplasm] + Gly glu L [extracellular] => H+ [cytoplasm] + ADP [cytoplasm] + Phosphate [cytoplasm] + Gly glu L [periplasm]. Dipeptide transport via ABC system gly glu, no gene assigned.
- Gly glu L [periplasm] => Gly glu L [cytoplasm]. Dipeptide transport via diffusion, no gene assigned.
- ATP [cytoplasm] + H2O [cytoplasm] + L alanylglycine [extracellular] => H+ [cytoplasm] + ADP [cytoplasm] + Phosphate [cytoplasm] + L alanylglycine [periplasm]. Dipeptide transport via ABC system ala gly, no gene assigned.
- L alanylglycine [periplasm] => L alanylglycine [cytoplasm]. L_alagly transport via diffusion, no gene assigned.
- ATP [cytoplasm] + H2O [cytoplasm] + Gly pro L [extracellular] => H+ [cytoplasm] + ADP [cytoplasm] + Phosphate [cytoplasm] + Gly pro L [periplasm]. Dipeptide transport via ABC system gly pro L, no gene assigned.
- Gly pro L [periplasm] => Gly pro L [cytoplasm]. gly_pro__L transport via diffusion, no gene assigned.
- ATP [cytoplasm] + H2O [cytoplasm] + Ala L asp L [extracellular] => H+ [cytoplasm] + ADP [cytoplasm] + Phosphate [cytoplasm] + Ala L asp L [periplasm]. Dipeptide transport via ABC system ala asp, no gene assigned.
- Ala L asp L [periplasm] => Ala L asp L [cytoplasm]. ala_L_asp__L transport via diffusion, no gene assigned.
- ATP [cytoplasm] + H2O [cytoplasm] + Ala Gln [extracellular] => H+ [cytoplasm] + ADP [cytoplasm] + Phosphate [cytoplasm] + Ala Gln [periplasm]. Dipeptide transport via ABC system ala gln, no gene assigned.
- Ala Gln [periplasm] => Ala Gln [cytoplasm]. ala_L_gln__L transport via diffusion, no gene assigned.
- ATP [cytoplasm] + H2O [cytoplasm] + Ala L glu L [extracellular] => H+ [cytoplasm] + ADP [cytoplasm] + Phosphate [cytoplasm] + Ala L glu L [periplasm]. Dipeptide transport via ABC system ala glu, no gene assigned.
- Ala L glu L [periplasm] => Ala L glu L [cytoplasm]. ala_L_glu__L transport via diffusion, no gene assigned.
- ATP [cytoplasm] + H2O [cytoplasm] + Ala His [extracellular] => H+ [cytoplasm] + ADP [cytoplasm] + Phosphate [cytoplasm] + Ala His [periplasm]. Dipeptide transport via ABC system ala his, no gene assigned.
- Ala His [periplasm] => Ala His [cytoplasm]. ala_L_his__L transport via diffusion, no gene assigned.
- ATP [cytoplasm] + H2O [cytoplasm] + Ala Leu [extracellular] => H+ [cytoplasm] + ADP [cytoplasm] + Phosphate [cytoplasm] + Ala Leu [periplasm]. Dipeptide transport via ABC system ala leu, no gene assigned.
- Ala Leu [periplasm] => Ala Leu [cytoplasm]. ala_L_leu__L transport via diffusion, no gene assigned.
- ATP [cytoplasm] + H2O [cytoplasm] + Ala L Thr L [extracellular] => H+ [cytoplasm] + ADP [cytoplasm] + Phosphate [cytoplasm] + Ala L Thr L [periplasm]. Dipeptide transport via ABC system ala thr, no gene assigned.
- Ala L Thr L [periplasm] => Ala L Thr L [cytoplasm]. ala_L_Thr__L transport via diffusion, no gene assigned.
- ATP [cytoplasm] + H2O [cytoplasm] + Gly asn L [extracellular] => H+ [cytoplasm] + ADP [cytoplasm] + Phosphate [cytoplasm] + Gly asn L [periplasm]. Dipeptide transport via ABC system gly asn, no gene assigned.
- Gly asn L [periplasm] => Gly asn L [cytoplasm]. gly_asn__L transport via diffusion, no gene assigned.
- ATP [cytoplasm] + H2O [cytoplasm] + Gly Gln [extracellular] => H+ [cytoplasm] + ADP [cytoplasm] + Phosphate [cytoplasm] + Gly Gln [periplasm]. Dipeptide transport via ABC system gly gln, no gene assigned.
- Gly Gln [periplasm] => Gly Gln [cytoplasm]. gly_gln__L transport via diffusion, no gene assigned.
- ATP [cytoplasm] + H2O [cytoplasm] + Gly Met [extracellular] => H+ [cytoplasm] + ADP [cytoplasm] + Phosphate [cytoplasm] + Gly Met [periplasm]. Dipeptide transport via ABC system gly met, no gene assigned.
- Gly Met [periplasm] => Gly Met [cytoplasm]. gly_met__L transport via diffusion, no gene assigned.
- ATP [cytoplasm] + H2O [cytoplasm] + Met L ala L [extracellular] => H+ [cytoplasm] + ADP [cytoplasm] + Phosphate [cytoplasm] + Met L ala L [periplasm]. Dipeptide transport via ABC system met ala, no gene assigned.
- Met L ala L [periplasm] => Met L ala L [cytoplasm]. met_L_ala__L transport via diffusion, no gene assigned.
- 2 H+ [cytoplasm] + Ammonium [periplasm] + Ubiquinol-8 [cytoplasm] + O2 [periplasm] => H2O [periplasm] + 3 H+ [periplasm] + Ubiquinone-8 [cytoplasm] + Hydroxylamine [periplasm]. Ammonia monooxygenase, encoded by G_WP_063953613__46__1 [WP_063953613.1].
- 2 H+ [cytoplasm] + Ubiquinol-8 [cytoplasm] + 2 oxidized cytochrome c [periplasm] => 4 H+ [periplasm] + Ubiquinone-8 [cytoplasm] + 2 reduced cytochrome c [periplasm]. Cytochrome bc1 complex III, no gene assigned.
- 4 H+ [cytoplasm] + 0.5 O2 [cytoplasm] + 2 reduced cytochrome c [periplasm] => 2 H+ [periplasm] + H2O [cytoplasm] + 2 oxidized cytochrome c [periplasm]. Cytochrome c oxidase terminal oxidase, no gene assigned.